Arginine and proline metabolism in an organism or community that the file does not name
Subsystem of p_simiae_model_glucose_min (gestrellaa/p_simiae_modeling), a genome-scale metabolic model of an organism or community that the file does not name. It holds 40 reactions and 65 genes.
The model file names no subsystems; reactions are grouped by the subsystem or pathway that their identifiers have in BiGG, VMH, KEGG or MetaCyc, so a group may be only a fragment of its pathway.

1. trans-4-Hydroxy-L-proline 2-epimerase (rxn02360_c0), EC 5.1.1.8
   trans-4-Hydroxy-L-proline <-> cis-4-Hydroxy-D-proline  (cytosol)
   Genes: gene-AC1VVY_RS15295

2. 1-Pyrroline-4-hydroxy-2-carboxylate aminohydrolase (decyclizing) (rxn01635_c0), EC 3.5.4.22
   NH3 + 2,5-Dioxopentanoate -> H2O + H+ + 1-Pyrroline-4-hydroxy-2-carboxylate  (cytosol)
   Genes: gene-AC1VVY_RS15300

3. L-Arginine iminohydrolase (rxn00395_c0), EC 3.5.3.6
   H2O + L-Arginine -> NH3 + Citrulline  (cytosol)
   Genes: gene-AC1VVY_RS23255

4. N-acetyl-L-citrulline amidohydrolase (rxn15972_c0), EC 3.5.1.16
   H2O + N-Acetyl-L-citrulline <-> Acetate + Citrulline  (cytosol)
   Genes: (gene-AC1VVY_RS28225 and gene-AC1VVY_RS19865) or gene-AC1VVY_RS28225

5. N2-Acetyl-L-ornithine amidohydrolase (rxn00469_c0), EC 3.5.1.16, 3.5.1.14
   H2O + N-Acetylornithine <-> Acetate + Ornithine  (cytosol)
   Genes: (gene-AC1VVY_RS28225 and gene-AC1VVY_RS19865) or gene-AC1VVY_RS28225

6. N2-Acetyl-L-ornithine:L-glutamate N-acetyltransferase (rxn01636_c0), EC 2.3.1.35
   L-Glutamate + N-Acetylornithine <-> Ornithine + N-Acetyl-L-glutamate  (cytosol)
   Genes: gene-AC1VVY_RS23460

7. L-ornithine carboxy-lyase (putrescine-forming) (rxn00470_c0), EC 4.1.1.17
   Ornithine + H+ -> CO2 + Putrescine  (cytosol)
   Genes: gene-AC1VVY_RS04910

8. carboxyspermidine:NADP+ oxidoreductase (rxn15947_c0), EC 1.5.1.43, 1.5.1.-
   NADPH + H+ + Putrescine + L-Aspartate4-semialdehyde <-> H2O + NADP + (2S)-2-amino-5-[(3-aminopropyl)amino]pentanoate  (cytosol)
   Genes: gene-AC1VVY_RS16435

9. carboxyspermidine carboxy-lyase (spermidine-forming) (rxn15949_c0), EC 4.1.1.96, 4.1.1.-
   H+ + (2S)-2-amino-5-[(3-aminopropyl)amino]pentanoate -> CO2 + Spermidine  (cytosol)
   Genes: gene-AC1VVY_RS16430

10. L-ornithine ammonia-lyase (cyclizing; L-proline-forming) (rxn00471_c0), EC 4.3.1.12
   Ornithine -> NH3 + L-Proline  (cytosol)
   Genes: gene-AC1VVY_RS18550 and gene-AC1VVY_RS11855 and gene-AC1VVY_RS27115

11. Proline dehydrogenase (rxn09188_c0), EC 1.5.99.8
   FAD + L-Proline <-> FADH2 + 1-Pyrroline-5-carboxylate  (cytosol)
   Genes: gene-AC1VVY_RS03080

12. L-Proline:NADP+ 5-oxidoreductase (rxn00931_c0), EC 1.5.1.2
   NADP + L-Proline <-> NADPH + 2 H+ + 1-Pyrroline-5-carboxylate  (cytosol)
   Genes: gene-AC1VVY_RS27750 and gene-AC1VVY_RS15565

13. L-Proline:NAD+ 5-oxidoreductase (rxn00929_c0), EC 1.5.1.2
   NAD + L-Proline <-> NADH + 2 H+ + 1-Pyrroline-5-carboxylate  (cytosol)
   Genes: gene-AC1VVY_RS27750 and gene-AC1VVY_RS15565

14. Carbamoyl-phosphate:L-ornithine carbamoyltransferase (rxn01019_c0), EC 2.1.3.3
   Ornithine + Carbamoylphosphate -> Phosphate + H+ + Citrulline  (cytosol)
   Genes: gene-AC1VVY_RS23260 and gene-AC1VVY_RS06510

15. ATP:N-acetyl-L-glutamate 5-phosphotransferase (rxn01917_c0), EC 2.7.2.8
   ATP + N-Acetyl-L-glutamate <-> ADP + n-acetylglutamyl-phosphate  (cytosol)
   Genes: gene-AC1VVY_RS00125 or gene-AC1VVY_RS00125

16. N-acetyl-L-glutamate-5-semialdehyde:NADP+ 5-oxidoreductase (phosphrylating) (rxn02465_c0), EC 1.2.1.38
   NADPH + H+ + n-acetylglutamyl-phosphate -> NADP + Phosphate + 2-Acetamido-5-oxopentanoate  (cytosol)
   Genes: gene-AC1VVY_RS26675

17. N2-Acetyl-L-ornithine:2-oxoglutarate aminotransferase (rxn01637_c0), EC 2.6.1.11
   2-Oxoglutarate + N-Acetylornithine <-> L-Glutamate + 2-Acetamido-5-oxopentanoate  (cytosol)
   Genes: gene-AC1VVY_RS08900 and gene-AC1VVY_RS26970

18. N2-succinyl-L-ornithine:2-oxoglutarate 5-aminotransferase (rxn02944_c0), EC 2.6.1.81, 2.6.1.13
   2-Oxoglutarate + N2-Succinyl-L-ornithine <-> L-Glutamate + N-Succinyl-L-glutamate 5-semialdehyde  (cytosol)
   Genes: gene-AC1VVY_RS22630

19. ATP:L-glutamate 5-phosphotransferase (rxn00179_c0), EC 2.7.2.11
   ATP + L-Glutamate -> ADP + L-Glutamyl 5-phosphate  (cytosol)
   Genes: gene-AC1VVY_RS24475

20. L-glutamate-5-semialdehyde:NADP+ 5-oxidoreductase (phosphorylating) (rxn02373_c0), EC 1.2.1.41
   NADPH + H+ + L-Glutamyl 5-phosphate -> NADP + Phosphate + L-Glutamate5-semialdehyde  (cytosol)
   Genes: gene-AC1VVY_RS25715

21. L-Glutamate 5-semialdehyde:NAD+ oxidoreductase (rxn00183_c0), EC 1.2.1.88, 1.5.1.12
   H2O + NAD + L-Glutamate5-semialdehyde -> NADH + L-Glutamate + 2 H+  (cytosol)
   Genes: gene-AC1VVY_RS03080

22. Acetyl-CoA:L-glutamate N-acetyltransferase (rxn00192_c0), EC 2.3.1.1
   Acetyl-CoA + L-Glutamate -> CoA + H+ + N-Acetyl-L-glutamate  (cytosol)
   Genes: (gene-AC1VVY_RS28220 and gene-AC1VVY_RS23460) or (gene-AC1VVY_RS14930 and gene-AC1VVY_RS25800 and gene-AC1VVY_RS25450 and gene-AC1VVY_RS19690 and gene-AC1VVY_RS16390 and gene-AC1VVY_RS18540 and gene-AC1VVY_RS15750 and gene-AC1VVY_RS16840 and gene-AC1VVY_RS16790 and gene-AC1VVY_RS06365 and gene-AC1VVY_RS22890 and gene-AC1VVY_RS13800)

23. N-succinyl-L-glutamate amidohydrolase (rxn00291_c0), EC 3.5.1.96
   H2O + N-Succinyl-L-glutamate <-> L-Glutamate + Succinate  (cytosol)
   Genes: gene-AC1VVY_RS22600

24. L-glutamate 5-semialdehyde dehydratase (spontaneous) (rxn02374_c0)
   L-Glutamate5-semialdehyde -> H2O + H+ + 1-Pyrroline-5-carboxylate  (cytosol)

25. N-succinyl-L-glutamate 5-semialdehyde:NAD+ oxidoreductase (rxn03422_c0), EC 1.2.1.-, 1.2.1.71
   H2O + NAD + N-Succinyl-L-glutamate 5-semialdehyde -> NADH + 2 H+ + N-Succinyl-L-glutamate  (cytosol)
   Genes: gene-AC1VVY_RS22615

26. 4-Guanidinobutanamide amidohydrolase (rxn02275_c0), EC 3.5.1.4
   H2O + 4-Guanidinobutanamide -> NH3 + 4-Guanidinobutanoate  (cytosol)
   Genes: gene-AC1VVY_RS26930 and gene-AC1VVY_RS24045 and gene-AC1VVY_RS12615

27. 4-Guanidinobutanoate amidinohydrolase (rxn01462_c0), EC 3.5.3.7
   H2O + 4-Guanidinobutanoate <-> Urea + GABA  (cytosol)
   Genes: gene-AC1VVY_RS21110

28. L-arginine carboxy-lyase (agmatine-forming) (rxn00405_c0), EC 4.1.1.19
   L-Arginine + H+ -> CO2 + Agmatine  (cytosol)
   Genes: gene-AC1VVY_RS03895 or gene-AC1VVY_RS03895

29. Agmatine amidinohydrolase (rxn00858_c0), EC 3.5.3.11
   H2O + Agmatine -> Urea + Putrescine  (cytosol)
   Genes: gene-AC1VVY_RS21110

30. Agmatine iminohydrolase (rxn01029_c0), EC 3.5.3.12
   H2O + Agmatine -> NH3 + N-Carbamoylputrescine  (cytosol)
   Genes: gene-AC1VVY_RS02235

31. N-Carbamoylputrescine amidohydrolase (rxn00853_c0), EC 3.5.1.53
   H2O + 2 H+ + N-Carbamoylputrescine -> CO2 + NH3 + Putrescine  (cytosol)
   Genes: gene-AC1VVY_RS11550 and gene-AC1VVY_RS22735

32. succinyl-CoA:L-arginine N2-succinyltransferase (rxn00601_c0), EC 2.3.1.109
   L-Arginine + Succinyl-CoA -> CoA + H+ + N2-Succinyl-L-arginine  (cytosol)
   Genes: gene-AC1VVY_RS22620 and gene-AC1VVY_RS22625

33. N2-succinyl-L-arginine iminohydrolase (decarboxylating) (rxn02927_c0), EC 3.5.3.23, 2.6.1.69
   2 H2O + 2 H+ + N2-Succinyl-L-arginine -> CO2 + 2 NH3 + N2-Succinyl-L-ornithine  (cytosol)
   Genes: gene-AC1VVY_RS22610

34. L-Arginine amidinohydrolase (rxn00394_c0), EC 3.5.3.1
   H2O + L-Arginine -> Ornithine + Urea  (cytosol)
   Genes: gene-AC1VVY_RS06390

35. rxn05124 (rxn05124_c0), EC 1.4.3.-
   H2O + O2 + gamma-L-Glutamylputrescine -> NH3 + H2O2 + gamma-glutamyl-gamma-butyraldehyde  (cytosol)
   Genes: gene-AC1VVY_RS19465

36. 4-Aminobutyraldehyde:NAD+ oxidoreductase (rxn01459_c0), EC 1.2.1.3
   H2O + NADP + 4-Aminobutanal -> NADPH + 2 H+ + GABA  (cytosol)
   Genes: gene-AC1VVY_RS00080 and gene-AC1VVY_RS18400 and gene-AC1VVY_RS12115 and gene-AC1VVY_RS27865 and gene-AC1VVY_RS25780 and gene-AC1VVY_RS15645

37. 4-aminobutanal:NAD+ 1-oxidoreductase (rxn01851_c0), EC 1.2.1.-, 1.2.1.19, 1.2.1.3
   H2O + NAD + 4-Aminobutanal -> NADH + 2 H+ + GABA  (cytosol)
   Genes: (gene-AC1VVY_RS00080 and gene-AC1VVY_RS18400 and gene-AC1VVY_RS12115 and gene-AC1VVY_RS27865 and gene-AC1VVY_RS25780 and gene-AC1VVY_RS15645) or (gene-AC1VVY_RS06830 and gene-AC1VVY_RS06855)

38. Urea-1-carboxylate amidohydrolase (rxn00002_c0), EC 3.5.1.54
   H2O + 3 H+ + Allophanate -> 2 CO2 + 2 NH3  (cytosol)
   Genes: gene-AC1VVY_RS22830 and gene-AC1VVY_RS08365 and gene-AC1VVY_RS08370 and gene-AC1VVY_RS22825

39. rxn05129 (rxn05129_c0)
   Phosphocreatine -> Phosphate + Creatinine  (cytosol)

40. Creatinine iminohydrolase (rxn02090_c0), EC 3.5.4.1, 3.5.4.21
   H2O + H+ + Creatinine <-> NH3 + N-Methylhydantoin  (cytosol)
   Genes: gene-AC1VVY_RS10690

Genes: gene-AC1VVY_RS15295, gene-AC1VVY_RS22630, gene-AC1VVY_RS24475, gene-AC1VVY_RS28220, gene-AC1VVY_RS23460, gene-AC1VVY_RS14930, gene-AC1VVY_RS25800, gene-AC1VVY_RS25450, gene-AC1VVY_RS19690, gene-AC1VVY_RS16390, gene-AC1VVY_RS18540, gene-AC1VVY_RS15750, gene-AC1VVY_RS16840, gene-AC1VVY_RS16790, gene-AC1VVY_RS06365, gene-AC1VVY_RS22890, gene-AC1VVY_RS13800, gene-AC1VVY_RS10690, gene-AC1VVY_RS04910, gene-AC1VVY_RS15300, gene-AC1VVY_RS23255, gene-AC1VVY_RS18550, gene-AC1VVY_RS11855, gene-AC1VVY_RS27115, gene-AC1VVY_RS03080, gene-AC1VVY_RS08900, gene-AC1VVY_RS26970, gene-AC1VVY_RS26930, gene-AC1VVY_RS24045, gene-AC1VVY_RS12615, gene-AC1VVY_RS03895, gene-AC1VVY_RS21110, gene-AC1VVY_RS22620, gene-AC1VVY_RS22625, gene-AC1VVY_RS00125, gene-AC1VVY_RS06390, gene-AC1VVY_RS27750, gene-AC1VVY_RS15565, gene-AC1VVY_RS19465, gene-AC1VVY_RS22615, gene-AC1VVY_RS28225, gene-AC1VVY_RS19865, gene-AC1VVY_RS11550, gene-AC1VVY_RS22735, gene-AC1VVY_RS22600, gene-AC1VVY_RS00080, gene-AC1VVY_RS18400, gene-AC1VVY_RS12115, gene-AC1VVY_RS27865, gene-AC1VVY_RS25780, gene-AC1VVY_RS15645, gene-AC1VVY_RS06830, gene-AC1VVY_RS06855, gene-AC1VVY_RS22610, gene-AC1VVY_RS25715, gene-AC1VVY_RS26675, gene-AC1VVY_RS22830, gene-AC1VVY_RS08365, gene-AC1VVY_RS08370, gene-AC1VVY_RS22825, gene-AC1VVY_RS02235, gene-AC1VVY_RS23260, gene-AC1VVY_RS06510, gene-AC1VVY_RS16430, gene-AC1VVY_RS16435